Path2Models BMID000000142246: C5-Branched dibasic acid metabolism
Organism: Bibersteinia trehalosi USDA-ARS-USMARC-192
5 reactions and 7 genes.
The model assigns no subsystems; reactions are grouped by the KEGG pathway of their KEGG reaction, so a group may be only a fragment of its pathway. Arrows are two-way because the pipeline did not curate directions.

reaction | equation | compartment | EC | gene rule | PMID
R03898 | H2O + citraconate(2-) <=> D-erythro-3-methylmalate(2-) | intracellular | 4.2.1.35 | WQG_8970 or WQG_8980 | -
(2R,3S)-3-methylmalate:NAD+ oxidoreductase | NADH(2-) + CO(2) + 2-oxobutanoate <=> D-erythro-3-methylmalate(2-) + NAD(+) | intracellular | 1.1.1.85, 1.1.1.n5 | WQG_10250 | -
(R)-2-Methylmalate hydro-lyase | H2O + citraconate(2-) <=> D-citramalate(2-) | intracellular | 4.2.1.35 | WQG_8970 or WQG_8980 | -
pyruvate:pyruvate acetaldehydetransferase (decarboxylating) | H(+) + 2 pyruvate <=> CO(2) + 2-acetyllactate | intracellular | 2.2.1.6, 4.1.3.18 | WQG_12020 or WQG_12030 | -
Itaconate:CoA ligase (ADP-forming) | CoA + itaconate(2-) + ATP <=> itaconyl-CoA(5-) + ADP + phosphate | intracellular | 6.2.1.5 | WQG_6080 or WQG_6090 | -

Genes: WQG_8970, WQG_8980, WQG_10250, WQG_12020, WQG_12030, WQG_6080, WQG_6090